# Biosynthesis of secondary metabolites - Phaseolus vulgaris (common bean) (part 5 of 6)
KEGG pathway pvu01110
Organism: Phaseolus vulgaris (common bean) (Eukaryotes > Plants > Eudicots > Pea family)
Genes are placed on KEGG's reference pathway by orthology. The organism may not use every step.

[Further reactions]
* Phosphatidylcholine <=> (9Z,12Z,15Z)-Octadecatrienoic acid. Phosphatidylcholine + H2O <=> 1-Acyl-sn-glycero-3-phosphocholine + (9Z,12Z,15Z)-Octadecatrienoic acid (R07859, EC 3.1.1.4). Catalysed by secretory phospholipase A2: PLA2-ALPHA (137838193); TAG lipase / steryl ester hydrolase / phospholipase A2 / LPA acyltransferase: 137813992, SDP1-LIKE.
* Phosphatidylcholine <=> (9Z,12Z,15Z)-Octadecatrienoic acid. Phosphatidylcholine + H2O <=> 2-Acyl-sn-glycero-3-phosphocholine + (9Z,12Z,15Z)-Octadecatrienoic acid (R07860, EC 3.1.1.32). Catalysed by phospholipase A1: 137818830, 137823553, 137824487, 137825865; phospholipase A1: 137810860, LCAT3 (137823391).
* Phosphatidylethanolamine <=> 1,2-Diacyl-sn-glycerol. Phosphatidylethanolamine + H2O <=> 1,2-Diacyl-sn-glycerol + Ethanolamine phosphate (R02052, EC 3.1.4.3). Catalysed by phospholipase C: 137817611, 137819167, NPC6, NPC2, NPC1.
* Phosphatidyl-N-methylethanolamine <=> Phosphatidyl-N-dimethylethanolamine. S-Adenosyl-L-methionine + Phosphatidyl-N-methylethanolamine <=> S-Adenosyl-L-homocysteine + Phosphatidyl-N-dimethylethanolamine (R03424, EC 2.1.1.71). Catalysed by phosphatidyl-N-methylethanolamine N-methyltransferase: PLMT (137819293).
* Phosphatidyl-N-dimethylethanolamine <=> Phosphatidylcholine. S-Adenosyl-L-methionine + Phosphatidyl-N-dimethylethanolamine <=> S-Adenosyl-L-homocysteine + Phosphatidylcholine (R01320, EC 2.1.1.71). Catalysed by phosphatidyl-N-methylethanolamine N-methyltransferase: PLMT.
* Phosphatidylethanolamine <=> 1,2-Diacyl-sn-glycerol. CDP-ethanolamine + 1,2-Diacyl-sn-glycerol <=> CMP + Phosphatidylethanolamine (R02057, EC 2.7.8.1). Catalysed by ethanolaminephosphotransferase: 137806391, 137814771.
* Phosphatidylserine <=> Phosphatidylethanolamine. Phosphatidylethanolamine + L-Serine <=> Phosphatidylserine + Ethanolamine (R07376, EC 2.7.8.29). Catalysed by phosphatidylserine synthase 2: PSS1 (137828073).
* ADP <=> ATP. ATP + NDP <=> ADP + Nucleoside triphosphate (R00331, EC 2.7.4.6). Catalysed by nucleoside-diphosphate kinase: NDPK2 (137807947), NDPK1 (137818613).
* L-Ornithine <=> L-Glutamate 5-semialdehyde. L-Ornithine + 2-Oxoglutarate <=> L-Glutamate 5-semialdehyde + L-Glutamate (R00667, EC 2.6.1.13). Catalysed by ornithine--oxo-acid transaminase: DELTA-OAT (137811608).
* L-Glutamate 5-semialdehyde <=> L-Glutamyl 5-phosphate. L-Glutamate 5-semialdehyde + Orthophosphate + NADP+ <=> L-Glutamyl 5-phosphate + NADPH + H+ (R03313, EC 1.2.1.41). Catalysed by delta-1-pyrroline-5-carboxylate synthetase: 137815019, 137818588, 137823493, 137826719.
* N-Acetyl-L-glutamate 5-semialdehyde <=> N-Acetyl-L-glutamate 5-phosphate. N-Acetyl-L-glutamate 5-semialdehyde + Orthophosphate + NADP+ <=> N-Acetyl-L-glutamate 5-phosphate + NADPH + H+ (R03443, EC 1.2.1.38). Catalysed by N-acetyl-gamma-glutamyl-phosphate reductase: 137806112.
* L-Ornithine <=> Putrescine. L-Ornithine <=> Putrescine + CO2 (R00670, EC 4.1.1.17). Catalysed by ornithine decarboxylase: 137821785, 137822719.
* N-Methylputrescine <=> 1-Methylpyrrolinium. N-Methylputrescine + Oxygen + H+ <=> 1-Methylpyrrolinium + Hydrogen peroxide + Ammonia (R04027, EC 1.4.3.21). Catalysed by primary-amine oxidase: 137806578, 137806948, 137807908, 137811347, 137820613, 137827701, 137828884, 137828995, AO1, 137834767, 137834768.
* S-Adenosylmethioninamine + Putrescine <=> Spermidine. S-Adenosylmethioninamine + Putrescine <=> 5'-Methylthioadenosine + Spermidine (R01920, EC 2.5.1.16). Catalysed by spermidine synthase: 137805938, SPDS1 (137806473), 137810633, SPDS3 (137820431).
* sn-Glycerol 3-phosphate <=> Glycerone phosphate. sn-Glycerol 3-phosphate + NAD+ <=> Glycerone phosphate + NADH + H+ (R00842, EC 1.1.1.8). Catalysed by glycerol-3-phosphate dehydrogenase (NAD+): 137814018, GLY1 (137824326), 137826864, 137830549, 137834854, 137837165.
* sn-Glycerol 3-phosphate <=> Glycerone phosphate. sn-Glycerol 3-phosphate + FAD <=> Glycerone phosphate + FADH2 (R00848, EC 1.1.5.3). Catalysed by glycerol-3-phosphate dehydrogenase: SDP6 (137828913), 137830492.
* sn-Glycerol 3-phosphate <=> 1-Acyl-sn-glycerol 3-phosphate. sn-Glycerol 3-phosphate + Acyl-CoA <=> 1-Acyl-sn-glycerol 3-phosphate + CoA (R00851, EC 2.3.1.15). Catalysed by glycerol-3-phosphate O-acyltransferase 3/4: 137806202, 137811715; glycerol-3-phosphate acyltransferase: 137818505, 137819350, 137824373, GPAT5 (137826421), 137826851, 137826890, 137826984, GPAT3 (137830190), 137831132.
* sn-Glycerol 3-phosphate <=> 2-Acyl-sn-glycerol 3-phosphate. sn-Glycerol 3-phosphate + Acyl-CoA <=> 2-Acyl-sn-glycerol 3-phosphate + CoA (R06872, EC 2.3.1.198). Catalysed by glycerol-3-phosphate acyltransferase: 137818505, 137819350, 137824373, GPAT5, 137826851, 137826890, 137826984, GPAT3, 137831132.
* D-Ribulose 5-phosphate <=> D-Xylulose 5-phosphate (R01529, EC 5.1.3.1). Catalysed by ribulose-phosphate 3-epimerase: RPE (137807755), 137813708.
* 4-Hydroxy-3-polyprenylbenzoate <=> 3,4-Dihydroxy-5-polyprenylbenzoate. 4-Hydroxy-3-polyprenylbenzoate + 2 Reduced [2Fe-2S] ferredoxin + Oxygen + 2 H+ <=> 3,4-Dihydroxy-5-polyprenylbenzoate + 2 Oxidized [2Fe-2S] ferredoxin + H2O (R08770, EC 1.14.15.45). Catalysed by 4-hydroxy-3-polyprenylbenzoate 5-hydroxylase / 2-methoxy-6-polyprenylphenol 4-hydroxylase: 137824249.
* 3,4-Dihydroxy-5-polyprenylbenzoate <=> 3-Methoxy-4-hydroxy-5-polyprenylbenzoate. 3,4-Dihydroxy-5-polyprenylbenzoate + S-Adenosyl-L-methionine <=> 3-Methoxy-4-hydroxy-5-polyprenylbenzoate + S-Adenosyl-L-homocysteine (R08771, EC 2.1.1.114). Catalysed by polyprenyldihydroxybenzoate methyltransferase / 3-demethylubiquinol 3-O-methyltransferase: COQ3 (137825589).
* 3-Methoxy-4-hydroxy-5-polyprenylbenzoate <=> 2-Polyprenyl-6-methoxyphenol. 3-Methoxy-4-hydroxy-5-polyprenylbenzoate <=> 2-Polyprenyl-6-methoxyphenol + CO2 (R08772, EC 4.1.1.130). Catalysed by 4-hydroxy-3-methoxy-5-polyprenylbenzoate decarboxylase: 137818867.
* 2-Polyprenyl-6-methoxyphenol <=> 2-Polyprenyl-6-methoxy-1,4-benzoquinone. 2-Polyprenyl-6-methoxyphenol + Oxygen <=> 2-Polyprenyl-6-methoxy-1,4-benzoquinone + H2O (R08773, EC 1.14.13.-). Catalysed by 4-hydroxy-3-polyprenylbenzoate 5-hydroxylase / 2-methoxy-6-polyprenylphenol 4-hydroxylase: 137824249.
* 2-Polyprenyl-6-methoxy-1,4-benzoquinone <=> 2-Polyprenyl-3-methyl-6-methoxy-1,4-benzoquinone. 2-Polyprenyl-6-methoxy-1,4-benzoquinone + S-Adenosyl-L-methionine <=> 2-Polyprenyl-3-methyl-6-methoxy-1,4-benzoquinone + S-Adenosyl-L-homocysteine (R08774). Catalysed by 2-methoxy-6-polyprenyl-1,4-benzoquinol methylase: 137819113.
* 2-Polyprenyl-3-methyl-5-hydroxy-6-methoxy-1,4-benzoquinone <=> Ubiquinone. 2-Polyprenyl-3-methyl-5-hydroxy-6-methoxy-1,4-benzoquinone + S-Adenosyl-L-methionine <=> Ubiquinone + S-Adenosyl-L-homocysteine (R08781, EC 2.1.1.64). Catalysed by polyprenyldihydroxybenzoate methyltransferase / 3-demethylubiquinol 3-O-methyltransferase: COQ3.
* Indolylmethylthiohydroximate <=> Indolylmethyl-desulfoglucosinolate. Indolylmethylthiohydroximate + UDP-glucose <=> Indolylmethyl-desulfoglucosinolate + UDP (R08164, EC 2.4.1.195). Catalysed by N-hydroxythioamide S-beta-glucosyltransferase: 137810667.
* D-Fructose 6-phosphate <=> D-Fructose 1,6-bisphosphate. ATP + D-Fructose 6-phosphate <=> ADP + D-Fructose 1,6-bisphosphate (R00756, EC 2.7.1.11). Catalysed by 6-phosphofructokinase 1: PFK2 (137806812), 137808722, PFK5 (137811333), 137812812, 137818180, 137822966, 137828459, 137835907, 137838161.
* D-Fructose 1,6-bisphosphate <=> Glycerone phosphate + D-Glyceraldehyde 3-phosphate (R01068, EC 4.1.2.13). Catalysed by fructose-bisphosphate aldolase, class I: 137811059, 137823927, 137827126, PDE345 (137828567), 137830285.
* D-Glyceraldehyde 3-phosphate <=> Glycerone phosphate (R01015, EC 5.3.1.1). Catalysed by triosephosphate isomerase (TIM): TIM (137814486), TPI (137816990).
* D-Glyceraldehyde 3-phosphate <=> 3-Phospho-D-glyceroyl phosphate. D-Glyceraldehyde 3-phosphate + Orthophosphate + NAD+ <=> 3-Phospho-D-glyceroyl phosphate + NADH + H+ (R01061, EC 1.2.1.12). Catalysed by glyceraldehyde 3-phosphate dehydrogenase (phosphorylating): 137815224, 137822343, 137822344, 137835074, 137836414, 137836415.
* D-Glyceraldehyde 3-phosphate + D-Fructose 6-phosphate <=> D-Erythrose 4-phosphate + D-Xylulose 5-phosphate. D-Fructose 6-phosphate + D-Glyceraldehyde 3-phosphate <=> D-Erythrose 4-phosphate + D-Xylulose 5-phosphate (R01067, EC 2.2.1.1). Catalysed by transketolase: 137806330, 137828047.
* D-Glyceraldehyde 3-phosphate + Sedoheptulose 7-phosphate <=> D-Xylulose 5-phosphate + D-Ribose 5-phosphate. Sedoheptulose 7-phosphate + D-Glyceraldehyde 3-phosphate <=> D-Ribose 5-phosphate + D-Xylulose 5-phosphate (R01641, EC 2.2.1.1). Catalysed by transketolase: 137806330, 137828047.
* D-Ribose 5-phosphate <=> 5-Phospho-alpha-D-ribose 1-diphosphate. ATP + D-Ribose 5-phosphate <=> AMP + 5-Phospho-alpha-D-ribose 1-diphosphate (R01049, EC 2.7.6.1). Catalysed by ribose-phosphate pyrophosphokinase: 137808160, 137818948.
* D-Ribose 5-phosphate <=> D-Ribulose 5-phosphate (R01056, EC 5.3.1.6). Catalysed by ribose 5-phosphate isomerase A: 137812092, 137827728, EMB3119 (137831780), 137831979.
* D-Glyceraldehyde 3-phosphate + Sedoheptulose 7-phosphate <=> D-Erythrose 4-phosphate + D-Fructose 6-phosphate. Sedoheptulose 7-phosphate + D-Glyceraldehyde 3-phosphate <=> D-Erythrose 4-phosphate + D-Fructose 6-phosphate (R08575, EC 2.2.1.2). Catalysed by transaldolase: 137808045, 137812559, TRA2 (137826529).
* D-Fructose 6-phosphate <=> D-Fructose 1,6-bisphosphate. D-Fructose 1,6-bisphosphate + H2O <=> D-Fructose 6-phosphate + Orthophosphate (R00762, EC 3.1.3.11). Catalysed by fructose-1,6-bisphosphatase I: 137811892, HCEF1 (137826129), FBP (137827790), 137837355, 137837750.
* D-Fructose 6-phosphate <=> D-Fructose 1,6-bisphosphate. Diphosphate + D-Fructose 6-phosphate <=> Orthophosphate + D-Fructose 1,6-bisphosphate (R00764, EC 2.7.1.90). Catalysed by diphosphate-dependent phosphofructokinase: 137806093, 137806737, 137832192.
* 2-Oxoadipate <=> Glutaryl-CoA. 2-Oxoadipate + CoA + NAD+ <=> Glutaryl-CoA + CO2 + NADH + H+ (R01933, EC 1.2.1.-). Catalysed by dihydrolipoyl dehydrogenase: 137807000, 137807054, 137820218; 2-oxoglutarate dehydrogenase E2 component (dihydrolipoamide succinyltransferase): 137827262.
* L-2-Aminoadipate 6-semialdehyde <=> N6-(L-1,3-Dicarboxypropyl)-L-lysine. N6-(L-1,3-Dicarboxypropyl)-L-lysine + NAD+ + H2O <=> L-Glutamate + L-2-Aminoadipate 6-semialdehyde + NADH + H+ (R02313, EC 1.5.1.9). Catalysed by alpha-aminoadipic semialdehyde synthase: 137807124.
* N6-(L-1,3-Dicarboxypropyl)-L-lysine <=> L-Lysine. N6-(L-1,3-Dicarboxypropyl)-L-lysine + NADP+ + H2O <=> L-Lysine + 2-Oxoglutarate + NADPH + H+ (R00716, EC 1.5.1.8). Catalysed by alpha-aminoadipic semialdehyde synthase: 137807124.
* L-2-Aminoadipate <=> L-2-Aminoadipate 6-semialdehyde. L-2-Aminoadipate 6-semialdehyde + NAD+ + H2O <=> L-2-Aminoadipate + NADH + H+ (R03102, EC 1.2.1.31). Catalysed by aldehyde dehydrogenase family 7 member A1: ALDH7B4.
* L-2-Aminoadipate <=> L-2-Aminoadipate 6-semialdehyde. L-2-Aminoadipate 6-semialdehyde + NADP+ + H2O <=> L-2-Aminoadipate + NADPH + H+ (R03103, EC 1.2.1.31). Catalysed by aldehyde dehydrogenase family 7 member A1: ALDH7B4.
* Indole <=> L-Tryptophan. L-Serine + Indole <=> L-Tryptophan + H2O (R00674, EC 4.2.1.20). Catalysed by tryptophan synthase alpha chain: 137814256; tryptophan synthase beta chain: 137810406, TSB2, 137831197; tryptophan synthase beta chain: TSBTYPE2.
* S-Adenosyl-L-methionine <=> S-Adenosylmethioninamine. S-Adenosyl-L-methionine + H+ <=> S-Adenosylmethioninamine + CO2 (R00178, EC 4.1.1.50). Catalysed by S-adenosylmethionine decarboxylase: 137806397, 137806921, 137823358, 137832306.
* Gibberellin A9 <=> Gibberellin A51. Gibberellin A9 + 2-Oxoglutarate + Oxygen <=> Gibberellin A51 + Succinate + CO2 (R06337, EC 1.14.11.13). Catalysed by gibberellin 2beta-dioxygenase: 137807047, 137809729, 137810413, 137811563, 137816244, 137824462, 137828136, 137829186, 137830186, 137831961, 137832379, 137834458, 137834459, 137835085, 137835088.
* Gibberellin A51 <=> Gibberellin A51-catabolite (R06343, EC 1.14.11.13). Catalysed by gibberellin 2beta-dioxygenase: 137807047, 137809729, 137810413, 137811563, 137816244, 137824462, 137828136, 137829186, 137830186, 137831961, 137832379, 137834458, 137834459, 137835085, 137835088.
* L-Arginine <=> Urea + L-Ornithine. L-Arginine + H2O <=> L-Ornithine + Urea (R00551, EC 3.5.3.1). Catalysed by arginase: ARGAH1 (137818596).
* L-Arginine <=> Agmatine. L-Arginine <=> Agmatine + CO2 (R00566, EC 4.1.1.19). Catalysed by arginine decarboxylase: ADC2 (137820406).
* Agmatine <=> N-Carbamoylputrescine. Agmatine + H2O <=> N-Carbamoylputrescine + Ammonia (R01416, EC 3.5.3.12). Catalysed by agmatine deiminase: EMB1873 (137807680).
* Isocitrate <=> 2-Oxoglutarate. Isocitrate + NAD+ <=> 2-Oxoglutarate + CO2 + NADH + H+ (R00709, EC 1.1.1.41). Catalysed by isocitrate dehydrogenase (NAD+): 137808523, 137811016, 137824450, 137828844.
* Isocitrate <=> Oxalosuccinate. Isocitrate + NADP+ <=> Oxalosuccinate + NADPH + H+ (R01899, EC 1.1.1.42). Catalysed by isocitrate dehydrogenase: CICDH (137825812), 137834940, 137836773.
* Oxalosuccinate <=> 2-Oxoglutarate. Oxalosuccinate <=> 2-Oxoglutarate + CO2 (R00268, EC 1.1.1.42). Catalysed by isocitrate dehydrogenase: CICDH, 137834940, 137836773.
* (S)-Malate <=> Fumarate. (S)-Malate <=> Fumarate + H2O (R01082, EC 4.2.1.2). Catalysed by fumarate hydratase, class II: 137830236, 137830237.
* D-Glucose 1-phosphate <=> ADP-glucose. ADP-glucose + H2O <=> AMP + D-Glucose 1-phosphate (R00951, EC 3.6.1.21). Catalysed by ADP-sugar diphosphatase: NUDX14 (137808033).
* D-Glucose 1-phosphate <=> alpha-D-Glucose 6-phosphate (R00959, EC 5.4.2.2). Catalysed by phosphoglucomutase: 137812928, PGM (137828500).
* alpha-D-Glucose 6-phosphate <=> beta-D-Glucose 6-phosphate (R02739, EC 5.1.3.15, 5.3.1.9). Catalysed by glucose-6-phosphate 1-epimerase: 137807309, 137809698, 137810245, 137812698, 137818153, 137821389, 137831872, 137836659; glucose-6-phosphate isomerase: 137820509, 137820685, 137823582, 137836848.
* beta-D-Glucose 6-phosphate <=> D-Glucono-1,5-lactone 6-phosphate. beta-D-Glucose 6-phosphate + NADP+ <=> D-Glucono-1,5-lactone 6-phosphate + NADPH + H+ (R02736, EC 1.1.1.363, 1.1.1.49). Catalysed by glucose-6-phosphate 1-dehydrogenase: G6PD4 (137814891), 137819316, 137826952, 137827086, 137837142.
* D-Glucono-1,5-lactone 6-phosphate <=> 6-Phospho-D-gluconate. D-Glucono-1,5-lactone 6-phosphate + H2O <=> 6-Phospho-D-gluconate (R02035, EC 3.1.1.31). Catalysed by 6-phosphogluconolactonase: PGL1 (137806358), 137820200, 137820201, 137821386.
* 6-Phospho-D-gluconate <=> D-Ribulose 5-phosphate. 6-Phospho-D-gluconate + NADP+ <=> D-Ribulose 5-phosphate + CO2 + NADPH + H+ (R01528, EC 1.1.1.44). Catalysed by 6-phosphogluconate dehydrogenase: 137812706, 137824470, 137837061.
* 6-Phospho-D-gluconate <=> D-Ribulose 5-phosphate. 6-Phospho-D-gluconate + NAD+ <=> D-Ribulose 5-phosphate + CO2 + NADH + H+ (R10221, EC 1.1.1.343). Catalysed by 6-phosphogluconate dehydrogenase: 137812706, 137824470, 137837061.
* beta-D-Glucose 6-phosphate <=> D-Glucono-1,5-lactone 6-phosphate. beta-D-Glucose 6-phosphate + NAD+ <=> D-Glucono-1,5-lactone 6-phosphate + NADH + H+ (R10907, EC 1.1.1.363). Catalysed by glucose-6-phosphate 1-dehydrogenase: G6PD4, 137819316, 137826952, 137827086, 137837142.
* alpha-D-Glucose 6-phosphate <=> beta-D-Fructose 6-phosphate (R02740, EC 5.3.1.9). Catalysed by glucose-6-phosphate isomerase: 137820509, 137820685, 137823582, 137836848.
* alpha-D-Glucose 6-phosphate <=> D-Fructose 6-phosphate (R13199, EC 5.3.1.9). Catalysed by glucose-6-phosphate isomerase: 137820509, 137820685, 137823582, 137836848.
* D-Glucose 1-phosphate <=> D-Glucose 6-phosphate (R08639, EC 5.4.2.2). Catalysed by phosphoglucomutase: 137812928, PGM.
* D-Glucose 6-phosphate <=> D-Glucose. ATP + D-Glucose <=> ADP + D-Glucose 6-phosphate (R00299, EC 2.7.1.1). Catalysed by hexokinase: HKL3 (137805954), 137810259, 137812829, HXK3 (137816337), 137818187, 137822461, 137838180.
* D-Gluconic acid <=> 6-Phospho-D-gluconate. ATP + D-Gluconic acid <=> ADP + 6-Phospho-D-gluconate (R01737, EC 2.7.1.12). Catalysed by gluconokinase: 137806485, 137806489.
* D-Glucose 6-phosphate <=> D-Fructose 6-phosphate (R00771, EC 5.3.1.9). Catalysed by glucose-6-phosphate isomerase: 137820509, 137820685, 137823582, 137836848.
* D-Glucose 6-phosphate <=> 1D-myo-Inositol 3-phosphate (R07324, EC 5.5.1.4). Catalysed by myo-inositol-1-phosphate synthase: 137812382, 137815151.
* 1D-myo-Inositol 3-phosphate <=> myo-Inositol. 1D-myo-Inositol 3-phosphate + H2O <=> myo-Inositol + Orthophosphate (R01187, EC 3.1.3.25). Catalysed by myo-inositol-1(or 4)-monophosphatase: IMPL1 (137820687); inositol-phosphate phosphatase / L-galactose 1-phosphate phosphatase: VTC4, 137832165; inositol-phosphate phosphatase / L-galactose 1-phosphate phosphatase / histidinol-phosphatase: IMPL2.
* 1D-myo-Inositol 3-phosphate <=> myo-Inositol. ATP + myo-Inositol <=> ADP + 1D-myo-Inositol 3-phosphate (R07279, EC 2.7.1.64). Catalysed by 1D-myo-inositol 3-kinase: MIK (137823713).
* Starch <=> D-Glucose 1-phosphate. Starch + Orthophosphate <=> Amylose + D-Glucose 1-phosphate (R02111, EC 2.4.1.1). Catalysed by glycogen phosphorylase: 137811523, PHS2 (137831436), 137832557, 137836951; 4-alpha-glucanotransferase: DPE2 (137813886), DPE1 (137820673).
* Starch <=> Maltose + Dextrin. Starch <=> Dextrin + Maltose (R02112, EC 3.2.1.1, 3.2.1.2). Catalysed by alpha-amylase: 137806612, 137810597, AMY2 (137816288), AMY1 (137818717), 137824205; beta-amylase: CT-BMY (137808141), BMY2 (137811110), 137812760, BAM7 (137823947), 137828056, 137835524, BAM1 (137837874).
* Maltodextrin <=> Maltose. Maltodextrin + H2O <=> Maltose (R11262, EC 3.2.1.1, 3.2.1.2). Catalysed by alpha-amylase: 137806612, 137810597, AMY2, AMY1, 137824205; beta-amylase: CT-BMY, BMY2, 137812760, BAM7, 137828056, 137835524, BAM1.
* alpha,alpha-Trehalose <=> D-Glucose. alpha,alpha-Trehalose + H2O <=> 2 D-Glucose (R00010, EC 3.2.1.28). Catalysed by alpha,alpha-trehalase: TRE1 (137812754).
* Naringenin <=> Eriodictyol. Naringenin + [Reduced NADPH---hemoprotein reductase] + Oxygen <=> Eriodictyol + [Oxidized NADPH---hemoprotein reductase] + H2O (R02442, EC 1.14.14.81, 1.14.14.82). Catalysed by flavonoid 3'-monooxygenase: 137805929; flavonoid 3',5'-hydroxylase: 137830972, 137833021.
* Eriodictyol <=> Taxifolin. Eriodictyol + 2-Oxoglutarate + Oxygen <=> Taxifolin + Succinate + CO2 (R03640, EC 1.14.11.9). Catalysed by naringenin 3-dioxygenase: F3H.
* Taxifolin <=> Quercetin. Taxifolin + 2-Oxoglutarate + Oxygen <=> Quercetin + Succinate + CO2 + H2O (R02160, EC 1.14.20.6). Catalysed by flavonol synthase: FLS1 (137825641), 137836405.
* Isoquercitrin <=> Rutin. Isoquercitrin + UDP-L-rhamnose <=> Rutin + UDP (R04900, EC 2.4.1.159). Catalysed by flavonol-3-O-glucoside L-rhamnosyltransferase: 137828448.
* Isoquercitrin <=> Quercetin 3-O-beta-D-glucosyl-(1->2)-beta-D-glucoside. Isoquercitrin + UDP-glucose <=> Quercetin 3-O-beta-D-glucosyl-(1->2)-beta-D-glucoside + UDP (R06812, EC 2.4.1.239). Catalysed by flavonol-3-O-glucoside/galactoside glucosyltransferase: 137827831, 137828156, 137828465, 137829393, 137829993, 137830673, 137831286, 137835375, 137835376, 137835378.
* Quercetin <=> Myricetin. Quercetin + [Reduced NADPH---hemoprotein reductase] + Oxygen <=> Myricetin + [Oxidized NADPH---hemoprotein reductase] + H2O (R10258, EC 1.14.14.81). Catalysed by flavonoid 3',5'-hydroxylase: 137830972, 137833021.
* Taxifolin <=> Dihydromyricetin. Taxifolin + [Reduced NADPH---hemoprotein reductase] + Oxygen <=> Dihydromyricetin + [Oxidized NADPH---hemoprotein reductase] + H2O (R03639, EC 1.14.14.81). Catalysed by flavonoid 3',5'-hydroxylase: 137830972, 137833021.
* Dihydromyricetin <=> Myricetin. Dihydromyricetin + 2-Oxoglutarate + Oxygen <=> Myricetin + Succinate + CO2 + H2O (R06539, EC 1.14.20.6). Catalysed by flavonol synthase: FLS1, 137836405.
* Eriodictyol <=> Pentahydroxyflavanone. Eriodictyol + [Reduced NADPH---hemoprotein reductase] + Oxygen <=> Pentahydroxyflavanone + [Oxidized NADPH---hemoprotein reductase] + H2O (R04902, EC 1.14.14.81). Catalysed by flavonoid 3',5'-hydroxylase: 137830972, 137833021.
* Pentahydroxyflavanone <=> Dihydromyricetin. Pentahydroxyflavanone + 2-Oxoglutarate + Oxygen <=> Dihydromyricetin + Succinate + CO2 (R05039, EC 1.14.11.9). Catalysed by naringenin 3-dioxygenase: F3H.
* Eriodictyol <=> Luteolin. Eriodictyol + [Reduced NADPH---hemoprotein reductase] + Oxygen <=> Luteolin + [Oxidized NADPH---hemoprotein reductase] + 2 H2O (R12279, EC 1.14.19.76). Catalysed by flavone synthase II: 137819152.
* Apigenin <=> Luteolin. Apigenin + [Reduced NADPH---hemoprotein reductase] + Oxygen <=> Luteolin + [Oxidized NADPH---hemoprotein reductase] + H2O (R06537, EC 1.14.14.81, 1.14.14.82). Catalysed by flavonoid 3'-monooxygenase: 137805929; flavonoid 3',5'-hydroxylase: 137830972, 137833021.
* Naringenin <=> Apigenin. Naringenin + [Reduced NADPH---hemoprotein reductase] + Oxygen <=> Apigenin + [Oxidized NADPH---hemoprotein reductase] + 2 H2O (R12278, EC 1.14.19.76). Catalysed by flavone synthase II: 137819152.
* Succinate <=> Succinyl-CoA. GTP + Succinate + CoA <=> GDP + Orthophosphate + Succinyl-CoA (R00432, EC 6.2.1.4). Catalysed by succinyl-CoA synthetase alpha subunit: 137837842; succinyl-CoA synthetase beta subunit: 137829956.
* Succinate <=> Succinyl-CoA. ITP + Succinate + CoA <=> IDP + Orthophosphate + Succinyl-CoA (R00727, EC 6.2.1.4). Catalysed by succinyl-CoA synthetase alpha subunit: 137837842; succinyl-CoA synthetase beta subunit: 137829956.
* Succinate <=> Fumarate. Quinone + Succinate <=> Hydroquinone + Fumarate (R02164, EC 1.3.5.1). Catalysed by succinate dehydrogenase (ubiquinone) flavoprotein subunit: 137808384, 137810218; succinate dehydrogenase (ubiquinone) iron-sulfur subunit: 137827285; succinate dehydrogenase (ubiquinone) cytochrome b560 subunit: 137823745, 137830979; succinate dehydrogenase (ubiquinone) subunit 4: SDH4 (137821082).
* O-Phospho-L-homoserine <=> L-Cystathionine. O-Phospho-L-homoserine + L-Cysteine <=> L-Cystathionine + Orthophosphate (R13363, EC 2.5.1.160). Catalysed by plant cystathionine gamma-synthase: MTO1 (137823460).
* L-Threonine <=> Glycine. L-Threonine <=> Glycine + Acetaldehyde (R00751, EC 4.1.2.48). Catalysed by threonine aldolase: 137817301, 137831826.
* L-Threonine <=> 2-Oxobutanoate. L-Threonine <=> 2-Oxobutanoate + Ammonia (R00996, EC 4.3.1.19). Catalysed by threonine dehydratase: OMR1.
* Daidzein <=> 2'-Hydroxydaidzein. Daidzein + [Reduced NADPH---hemoprotein reductase] + Oxygen <=> 2'-Hydroxydaidzein + [Oxidized NADPH---hemoprotein reductase] + H2O (R06606, EC 1.14.14.90). Catalysed by isoflavone/4'-methoxyisoflavone 2'-hydroxylase: 137809721, 137810075, 137810076, 137818312, 137819138, 137819366, 137822477, 137822654, 137822657, 137837234, 137837236, 137837237, 137837238.
* Daidzein <=> Isoformononetin. Daidzein + S-Adenosyl-L-methionine <=> Isoformononetin + S-Adenosyl-L-homocysteine (R07724, EC 2.1.1.150). Catalysed by isoflavone-7-O-methyltransferase: 137825674, 137826744, 137828141.
* Formononetin <=> Calycosin. Formononetin + [Reduced NADPH---hemoprotein reductase] + Oxygen <=> Calycosin + [Oxidized NADPH---hemoprotein reductase] + H2O (R03006, EC 1.14.14.88). Catalysed by isoflavone 3'-hydroxylase: 137809722.
* Pseudobaptigenin <=> 2',7-Dihydroxy-4',5'-methylenedioxyisoflavone. Pseudobaptigenin + [Reduced NADPH---hemoprotein reductase] + Oxygen <=> 2',7-Dihydroxy-4',5'-methylenedioxyisoflavone + [Oxidized NADPH---hemoprotein reductase] + H2O (R07746, EC 1.14.14.90). Catalysed by isoflavone/4'-methoxyisoflavone 2'-hydroxylase: 137809721, 137810075, 137810076, 137818312, 137819138, 137819366, 137822477, 137822654, 137822657, 137837234, 137837236, 137837237, 137837238.
* 2',7-Dihydroxy-4',5'-methylenedioxyisoflavone <=> (+)-Sophorol. 2',7-Dihydroxy-4',5'-methylenedioxyisoflavone + NADPH + H+ <=> (+)-Sophorol + NADP+ (R07747, EC 1.3.1.45). Catalysed by 2'-hydroxyisoflavone reductase: 137810249, 137810250, 137810251, 137810252.
* Medicarpin <=> (-)-Medicocarpin. Medicarpin + UDP-glucose <=> (-)-Medicocarpin + UDP (R07740, EC 2.4.1.170). Catalysed by isoflavone 7-O-glucosyltransferase: 137837537.
* Abscisate <=> 8'-Hydroxyabscisate. Abscisate + [Reduced NADPH---hemoprotein reductase] + Oxygen <=> 8'-Hydroxyabscisate + [Oxidized NADPH---hemoprotein reductase] + H2O (R07202, EC 1.14.14.137). Catalysed by (+)-abscisic acid 8'-hydroxylase: CYP707A2 (137806021), 137808607, CYP707A4 (137808746), 137811095, 137816495.
* Abscisate <=> Abscisic acid glucose ester. Abscisate + UDP-glucose <=> Abscisic acid glucose ester + UDP (R07575, EC 2.4.1.263). Catalysed by abscisate beta-glucosyltransferase: 137806417.
* dTDP-L-rhamnose <=> dTDP-4-oxo-6-deoxy-D-glucose. dTDP-L-rhamnose + NADP+ <=> dTDP-4-oxo-6-deoxy-D-glucose + NADPH + H+ (R08935, EC 1.1.1.-). Catalysed by 3,5-epimerase/4-reductase: 137807991, 137811380.
* (6E)-8-Hydroxygeraniol <=> (6E)-8-Oxogeranial. (6E)-8-Hydroxygeraniol + 2 NADP+ <=> (6E)-8-Oxogeranial + 2 NADPH + 2 H+ (R08499, EC 1.1.1.324). Catalysed by 8-hydroxygeraniol dehydrogenase: 137806266, 137806268, 137808698, 137808699, 137811290, 137811293, 137811294.
* Geranyl diphosphate <=> all-trans-Nonaprenyl diphosphate. Geranyl diphosphate + 7 Isopentenyl diphosphate <=> all-trans-Nonaprenyl diphosphate + 7 Diphosphate (R09250, EC 2.5.1.84). Catalysed by all-trans-nonaprenyl-diphosphate synthase: SPS1.
* Liquiritigenin <=> 6,7,4'-Trihydroxyflavanone. Liquiritigenin + NADPH + H+ + Oxygen <=> 6,7,4'-Trihydroxyflavanone + NADP+ + H2O (R07711, EC 1.14.13.-). Catalysed by flavonoid 6-hydroxylase: 137831323.
* 6,7,4'-Trihydroxyflavanone <=> 2,6,7,4'-Tetrahydroxyisoflavanone. 6,7,4'-Trihydroxyflavanone + Oxygen + [Reduced NADPH---hemoprotein reductase] <=> 2,6,7,4'-Tetrahydroxyisoflavanone + H2O + [Oxidized NADPH---hemoprotein reductase] (R07715, EC 1.14.14.87). Catalysed by 2-hydroxyisoflavanone synthase: 137806462, 137806464, 137806465, 137806654.
* Genistein <=> Biochanin A. S-Adenosyl-L-methionine + Genistein <=> S-Adenosyl-L-homocysteine + Biochanin A (R02931, EC 2.1.1.46, 2.1.1.212). Catalysed by 2,7,4'-trihydroxyisoflavanone 4'-O-methyltransferase / isoflavone 4'-O-methyltransferase: 137805790.
* delta-Carotene <=> epsilon-Carotene (R07840, EC 5.5.1.18). Catalysed by lycopene epsilon-cyclase: LUT2.
* beta-Carotene <=> 9-cis-beta-Carotene (R10282, EC 5.2.1.14). Catalysed by beta-carotene isomerase: D27 (137814251).
* 9-cis-beta-Carotene <=> 9-cis-10'-Apo-beta-carotenal. 9-cis-beta-Carotene + Oxygen <=> 9-cis-10'-Apo-beta-carotenal + beta-Ionone (R10557, EC 1.13.11.68). Catalysed by 9-cis-beta-carotene 9',10'-cleaving dioxygenase: CCD7 (137827003).
* 9-cis-10'-Apo-beta-carotenal <=> Carlactone. 9-cis-10'-Apo-beta-carotenal + 2 Oxygen <=> Carlactone + (2E,4E,6E)-7-Hydroxy-4-methylhepta-2,4,6-trienal (R10558, EC 1.13.11.69). Catalysed by carlactone synthase / all-trans-10'-apo-beta-carotenal 13,14-cleaving dioxygenase: CCD8 (137822764).
* Links Echinenone and 3'-Hydroxyechinenone. Echinenone + 2 Reduced ferredoxin + H+ + Oxygen <=> 3'-Hydroxyechinenone + 2 Oxidized ferredoxin + H2O (R07561, EC 1.14.15.24). Catalysed by beta-carotene 3-hydroxylase: 137829526, 137837585.
* Links 3'-Hydroxyechinenone and Adonixanthin. 3'-Hydroxyechinenone + 2 Reduced ferredoxin + H+ + Oxygen <=> Adonixanthin + 2 Oxidized ferredoxin + H2O (R07569, EC 1.14.15.24). Catalysed by beta-carotene 3-hydroxylase: 137829526, 137837585.
* Echinenone <=> 3-Hydroxyechinenone. Echinenone + 2 Reduced ferredoxin + H+ + Oxygen <=> 3-Hydroxyechinenone + 2 Oxidized ferredoxin + H2O (R07562, EC 1.14.15.24). Catalysed by beta-carotene 3-hydroxylase: 137829526, 137837585.
* 3-Hydroxyechinenone <=> Adonixanthin. 3-Hydroxyechinenone + 2 Reduced ferredoxin + H+ + Oxygen <=> Adonixanthin + 2 Oxidized ferredoxin + H2O (R07570, EC 1.14.15.24). Catalysed by beta-carotene 3-hydroxylase: 137829526, 137837585.
* Violaxanthin <=> Capsorubin (R07320, EC 5.3.99.8). Catalysed by capsanthin/capsorubin synthase: 137835619.
* Antheraxanthin <=> Capsanthin (R07321, EC 5.3.99.8). Catalysed by capsanthin/capsorubin synthase: 137835619.
* Dihydrokaempferol <=> Taxifolin. Dihydrokaempferol + [Reduced NADPH---hemoprotein reductase] + Oxygen <=> Taxifolin + [Oxidized NADPH---hemoprotein reductase] + H2O (R03124, EC 1.14.14.81, 1.14.14.82). Catalysed by flavonoid 3'-monooxygenase: 137805929; flavonoid 3',5'-hydroxylase: 137830972, 137833021.
* Dihydrokaempferol <=> Kaempferol. Dihydrokaempferol + 2-Oxoglutarate + Oxygen <=> Kaempferol + Succinate + CO2 + H2O (R03126, EC 1.14.20.6). Catalysed by flavonol synthase: FLS1, 137836405.
* Kaempferol <=> Quercetin. Kaempferol + [Reduced NADPH---hemoprotein reductase] + Oxygen <=> Quercetin + [Oxidized NADPH---hemoprotein reductase] + H2O (R06538, EC 1.14.14.81, 1.14.14.82). Catalysed by flavonoid 3'-monooxygenase: 137805929; flavonoid 3',5'-hydroxylase: 137830972, 137833021.
* Kaempferol 3-O-glucoside <=> Kaempferol 3-O-beta-D-glucosyl-(1->2)-beta-D-glucoside. Kaempferol 3-O-glucoside + UDP-glucose <=> Kaempferol 3-O-beta-D-glucosyl-(1->2)-beta-D-glucoside + UDP (R06804, EC 2.4.1.239). Catalysed by flavonol-3-O-glucoside/galactoside glucosyltransferase: 137827831, 137828156, 137828465, 137829393, 137829993, 137830673, 137831286, 137835375, 137835376, 137835378.
* Kaempferol 3-O-glucoside <=> Kaempferol-3-O-rutinoside. Kaempferol 3-O-glucoside + UDP-L-rhamnose <=> Kaempferol-3-O-rutinoside + UDP (R12046, EC 2.4.1.159). Catalysed by flavonol-3-O-glucoside L-rhamnosyltransferase: 137828448.
* Kaempferol-3-O-galactoside <=> Kaempferol 3-O-beta-D-glucosylgalactoside. Kaempferol-3-O-galactoside + UDP-glucose <=> Kaempferol 3-O-beta-D-glucosylgalactoside + UDP (R08128, EC 2.4.1.-). Catalysed by flavonol-3-O-glucoside/galactoside glucosyltransferase: 137827831, 137828156, 137828465, 137829393, 137829993, 137830673, 137831286, 137835375, 137835376, 137835378.
* cis-3,4-Leucopelargonidin <=> Dihydrokaempferol. cis-3,4-Leucopelargonidin + 2-Oxoglutarate + Oxygen <=> Dihydrokaempferol + Succinate + CO2 + H2O (R06540, EC 1.14.20.4). Catalysed by anthocyanidin synthase: LDOX.
* cis-3,4-Leucopelargonidin <=> Afzelechin. cis-3,4-Leucopelargonidin + NADPH + H+ <=> Afzelechin + NADP+ + H2O (R06615, EC 1.17.1.3). Catalysed by leucoanthocyanidin reductase: 137829660.
* Pelargonidin <=> Pelargonidin 3-O-glucoside. Pelargonidin + UDP-glucose <=> Pelargonidin 3-O-glucoside + UDP (R06534, EC 2.4.1.115). Catalysed by anthocyanidin 3-O-glucosyltransferase: 137811901, 137811903.
* Fe-coproporphyrin III <=> Coproporphyrin III. Fe-coproporphyrin III + 2 H+ <=> Coproporphyrin III + Fe2+ (R11329, EC 4.99.1.9). Catalysed by protoporphyrin/coproporphyrin ferrochelatase: 137812535, 137820953, 137824422, 137837918.
